Pyruvate metabolism in Mycolicibacterium wolinskyi
Subsystem of 59750.5 (emmamglass/ProbioticsAndWomensHealth), a genome-scale metabolic model of Mycolicibacterium wolinskyi. It holds 16 reactions and 61 genes.
The model file names no subsystems; reactions are grouped by the subsystem or pathway that their identifiers have in BiGG, VMH, KEGG or MetaCyc, so a group may be only a fragment of its pathway.
The model names genes by KEGG entries, such as lfb:C1X05_06925. These are probably homologs, not this organism's own genes.

1. (R)-S-Lactoylglutathione methylglyoxal-lyase (isomerizing), EC 4.4.1.5
   (R)-S-Lactoylglutathione ⇌ GSH + 2-Oxopropanal  (cytosol)
   Genes: lfb:C1X05_06925 or lmf:LMOf2365_1111 or btk:BT9727_2965 or oci:FEZ18_02200 or mva:Mvan_5896 or pbv:AR543_15835 or rtn:A6122_0786 or vpi:BW732_00610 or bme:BMEI0164 or bmyc:DJ92_1841 or bgd:bgla_2p0840 or ssyi:EKG83_32570 or nfa:NFA_33420 or hala:Hrd1104_11205 or ara:Arad_4048 or haxi:HAALTHF_01000n or psee:FRP1_03925 or stp:Strop_1957

2. Glyoxalase Ii, EC 3.1.2.6
   H2O + (R)-S-Lactoylglutathione ⇌ D-Lactate + GSH + H+  (cytosol)
   Genes: nno:NONO_c22870 or mbn:Mboo_0780 or vcc:FAZ90_03945 or myv:G155_16040 or srn:A4G23_00261 or dly:Dehly_0769 or capr:EQM14_09580 or bstg:WT74_06615 or mdx:BTO20_19165 or bco:Bcell_1669 or labt:FIU93_13585 or myv:G155_19295

3. (R)-Lactate:ferricytochrome-c 2-oxidoreductase, EC 1.1.2.4
   2 Cytochrome c3+ + D-Lactate ⇌ Pyruvate + 2 H+ + 2 Cytochrome c2+  (cytosol)
   Genes: rru:Rru_A0442

4. ATP:pyruvate, water phosphotransferase, EC 2.7.9.2
   ATP + H2O + Pyruvate → Phosphate + AMP + Phosphoenolpyruvate + 3 H+  (cytosol)
   Genes: lmo:lmo0411

5. Phosphoenolpyruvate Carboxylase, EC 4.1.1.31
   H2O + CO2 + Phosphoenolpyruvate ⇌ Phosphate + Oxaloacetate + H+  (cytosol)
   Genes: myv:G155_14095

6. (S)-Malate:(acceptor) oxidoreductase, EC 1.1.5.4
   L-Malate + FAD ⇌ Oxaloacetate + FADH2  (cytosol)
   Genes: mft:XA26_25230 or acad:UA74_05540

7. NTP:pyruvate O2-phosphotransferase, EC 2.7.1.40
   NTP + Pyruvate ⇌ NDP + Phosphoenolpyruvate + H+  (cytosol)
   Genes: mgo:AFA91_23730 or mll:B1R94_11300 or mlp:MLM_2537

8. Pyruvate:Ubiquinone Oxidoreductase, EC 1.2.5.1
   Ferricytochrome b1 + H2O + Pyruvate ⇌ Ferrocytochrome b1 + CO2 + Acetate + 2 H+  (cytosol)
   Genes: msm:MSMEG_5826 or myv:G155_10945 or nah:F5544_32900

9. ATP:acetate adenylyltransferase, EC 6.2.1.1
   Acetate + ATP → Acetyl adenylate + PPi  (cytosol)
   Genes: msv:Mesil_1587 or rch:RUM_09930 or hyb:Q5W_03760 or taq:TO73_1447 or mgo:AFA91_01790 or mgo:AFA91_03130 or mhd:Marky_1817 or ttl:TtJL18_0799 or msm:MSMEG_5650 or cwo:Cwoe_4442 or thc:TCCBUS3UF1_8380

10. Acetyl Adenylate:Coa Acetyltransferase, EC 6.2.1.1
   CoA + Acetyl adenylate ⇌ AMP + Acetyl-CoA + H+  (cytosol)
   Genes: msv:Mesil_1587 or rch:RUM_09930 or hyb:Q5W_03760 or taq:TO73_1447 or mgo:AFA91_01790 or mgo:AFA91_03130 or mhd:Marky_1817 or ttl:TtJL18_0799 or msm:MSMEG_5650 or cwo:Cwoe_4442 or thc:TCCBUS3UF1_8380

11. Malate Synthase, EC 2.3.3.9, 4.1.3.2
   H2O + Acetyl-CoA + Glyoxalate → CoA + H+ + L-Malate  (cytosol)
   Genes: msg:MSMEI_3555

12. 'malic' enzyme, EC 1.1.1.38, 1.1.1.39
   NAD + L-Malate ⇌ NADH + CO2 + Pyruvate  (cytosol)
   Genes: cyi:CBM981_0512 or mdx:BTO20_09210 or bsol:FSW04_19880

13. L-Lactate Dehydrogenase (Ferricytochrome), EC 1.1.2.3
   2 Cytochrome c3+ + L-Lactate ⇌ Pyruvate + 2 H+ + 2 Cytochrome c2+  (cytosol)
   Genes: spiu:SPICUR_03650 or mgo:AFA91_31795

14. (R)-Lactate Hydro-Lyase, EC 4.2.1.130
   H2O + 2-Oxopropanal → H+ + D-Lactate  (cytosol)
   Genes: amyc:CU254_23335

15. Acylphosphatase, EC 3.6.1.7
   H2O + Acetylphosphate → Phosphate + Acetate + H+  (cytosol)
   Genes: mgo:AFA91_27380

16. (S)-Lactate:oxygen 2-oxidoreductase(decarboxylating), EC 1.13.12.4
   O2 + L-Lactate → H2O + CO2 + Acetate  (cytosol)
   Genes: myv:G155_11870